NADH to fumarate electron transfer in Stanieria cyanosphaera
Subsystem of Stanieria-Cyanosphaera (paromita98/RECONSTRUCTION-OF-GENOME-SCALE-METABOLIC-MODEL), a genome-scale metabolic model of Stanieria cyanosphaera. It holds 6 reactions and 2 genes.

1. fumarate reductase (rxn08527_c0), EC 1.3.5.1
   Fumarate + Menaquinol 8 -> Succinate + Menaquinone 8  (cytosol)
   Genes: NC_019748_1_1570805_1570092 and NC_019748_1_2134632_2136218

2. fumarate reductase complex (i.e. FRD, involved in anaerobic respiration, repressed in aerobic respiration) (rxn09272_c0), EC 1.3.5.1
   Succinate + Ubiquinone-8 -> Fumarate + Ubiquinol-8  (cytosol)
   Genes: NC_019748_1_2134632_2136218

3. fumarate reductase (rxn08528_c0), EC 1.3.5.1
   Fumarate + 2-Demethylmenaquinol 8 -> Succinate + 2-Demethylmenaquinone 8  (cytosol)
   Genes: NC_019748_1_1570805_1570092 and NC_019748_1_2134632_2136218

4. Succinic dehydrogenase (rxn09417_c0), EC 1.3.5.1
   Succinate + Ubiquinone-6 -> Fumarate + Ubiquinol-6  (cytosol)
   Genes: NC_019748_1_2134632_2136218

5. succinate dehydrogenase (menaquinol 7:0 proton) (rxn13706_c0), EC 1.3.5.1
   Fumarate [cytosol] + mql7 [extracellular space] <-> Succinate [cytosol] + Menaquinone 7 [extracellular space]
   Genes: NC_019748_1_1570805_1570092 and NC_019748_1_2134632_2136218

6. succinate dehydrogenase (methylmenaquinol 7: 0proton) (rxn13707_c0), EC 1.3.5.1
   Fumarate [cytosol] + methymenaquinol 7 [extracellular space] -> Succinate [cytosol] + methylmenaquinone 7 [extracellular space]
   Genes: NC_019748_1_1570805_1570092 and NC_019748_1_2134632_2136218

Genes: NC_019748_1_1570805_1570092, NC_019748_1_2134632_2136218